L-citrulline degradation in Thalassiosira pseudonana
Subsystem of 16bestgem Thalassiosira pseudonana, a genome-scale metabolic model of Thalassiosira pseudonana. It holds 3 reactions and 2 genes.

1. ATP:carbamate phosphotransferase (RXN-14196)
   carbamate + ATP ⇌ carbamoyl phosphate + ADP  (cytosol)
   Genes: THAPSDRAFT_3057

2. Carbamoyl-phosphate:L-ornithine carbamoyltransferase (ORNCARBAMTRANSFER-RXN)
   L-ornithine + carbamoyl phosphate ⇌ phosphate + H+ + L-citrulline  (cytosol)
   Genes: THAPSDRAFT_997

3. cyanase (RXN0-5222)
   carbamate + 2 H+ → CO2 + ammonium  (cytosol)